Oxidative phosphorylation - Francisella philomiragia subsp. philomiragia ATCC 25017
KEGG pathway fph00190
Organism: Francisella philomiragia subsp. philomiragia ATCC 25017 (Prokaryotes > Bacteria > other Gammaproteobacteria > Francisella)
Projected from a reference pathway through KEGG orthologs, so not all of it need apply to this organism.
Class: Metabolism > Energy metabolism

## Reactions
  Ubiquinone + NADH + H+ => Ubiquinol + NAD+. Ubiquinone + NADH + H+ + 4 H+ <=> Ubiquinol + NAD+ + 4 H+ (R11945, EC 7.1.1.2). Catalysed by NADH-quinone oxidoreductase subunit A: Fphi_0929; NADH-quinone oxidoreductase subunit B: Fphi_0930; NADH-quinone oxidoreductase subunit C: Fphi_0931.

## Modules complete in this genome
  NADH:quinone oxidoreductase, prokaryotes (M00144)
  Succinate dehydrogenase, prokaryotes (M00149)
  F-type ATPase, prokaryotes and chloroplasts (M00157)
